C_difficile_630 (cumbof/muODE): glutathione-glutaredoxin redox reactions
Organism: an organism or community that the file does not name
3 reactions.

reaction | equation | compartment | EC | gene rule | PMID
rxn06256_c0: Glutathione:protein-disulfide oxidoreductase | 2 GSH + Insulin <-> Oxidized glutathione + Insulin dithiol | cytosol | 1.8.4.2 | - | -
rxn06527_c0: Glutathione:protein-disulfide oxidoreductase | Oxidized glutathione + Protein dithiol <-> 2 GSH + Protein disulfide | cytosol | 1.8.4.2 | - | -
rxn08670_c0: glutaredoxin reductase | 2 GSH + glutaredoxin (oxidized) <-> Oxidized glutathione + glutaredoxin (reduced) | cytosol | 1.8.4.2 | - | -